Tyrosine metabolism in Acinetobacter baumannii strain 405416.6
Subsystem of iCN718 strain model 405416.6, a genome-scale metabolic model of Acinetobacter baumannii strain 405416.6. It holds 17 reactions and 38 genes.

1. 5 carboxymethyl 2 hydroxymuconate delta isomerase, EC 5.3.3.10
   5-Carboxymethyl-2-hydroxymuconate -> 5-Carboxy-2-oxohept-3-enedioate  (cytosol)
   Genes: ABAYE1465

2. Maleylacetoacetate isomerase, EC 5.2.1.2
   4 Maleylacetoacetate C8H6O6 -> 4 Fumarylacetoacetate C8H6O6  (cytosol)
   Genes: ABAYE0067

3. Fumarylacetoacetase, EC 3.7.1.2
   4 Fumarylacetoacetate C8H6O6 + H2O <-> Acetoacetate + Fumarate + H+  (cytosol)
   Genes: ABAYE0068

4. 3,4-Dihydroxyphenylethyleneglycol NAD+ oxidoreductase, EC 1.1.1.1
   3,4-Dihydroxymandelaldehyde + H+ + Nicotinamide adenine dinucleotide - reduced <-> 3,4-Dihydroxyphenylethyleneglycol + Nicotinamide adenine dinucleotide  (cytosol)
   Genes: ABAYE0763 or ABAYE1463 or ABAYE1522 or ABAYE1861 or p2ABAYE0004 or p3ABAYE0020 or p3ABAYE0024

5. Tyrosine transaminase, EC 2.6.1.1, 2.6.1.5, 2.6.1.57
   2-Oxoglutarate + L-Tyrosine <-> 3-(4-Hydroxyphenyl)pyruvate + L-Glutamate  (cytosol)
   Genes: ABAYE3130 or ABAYE3795 or ABAYE0951

6. 4 Hydroxyphenylpyruvateoxygen oxidoreductase, EC 1.13.11.27
   3-(4-Hydroxyphenyl)pyruvate + O2 -> CO2 + Homogentisate  (cytosol)
   Genes: ABAYE0064

7. HGENT
   Homogentisate + Nicotinamide adenine dinucleotide phosphate - reduced + O2 <-> CO2 + Genald + Nicotinamide adenine dinucleotide phosphate  (cytosol)

8. FBFM2
   Nicotinamide adenine dinucleotide - reduced + O2 + Tyramine <-> Dopamine + Nicotinamide adenine dinucleotide  (cytosol)
   Genes: ABAYE0129 or ABAYE0435 or ABAYE2606 or ABAYE2614

9. CAOPT3
   Dopamine + O2 <-> 3,4-Dihydroxyphenylacetaldehyde + Hydrogen peroxide + Ammonium  (cytosol)
   Genes: tynA [ABAYE1710]

10. DPCHR
   2-L-Carboxy-2,3-dihydroindole-5,6-quinone + H+ <-> CO2 + Dopamine  (cytosol)
   Genes: ABAYE1027

11. DHI56
   CO2 + Dopamine <-> Dhi562  (cytosol)

12. FBFM3
   4-Hydroxyphenylacetaldehyde + Nicotinamide adenine dinucleotide phosphate - reduced + O2 <-> S)-4-Hydroxymandelonitrile + Nicotinamide adenine dinucleotide phosphate  (cytosol)
   Genes: ABAYE0129 or ABAYE0435 or ABAYE2606 or ABAYE2614

13. FLAVO2
   H2O + H+ + 3-hydroxyphenylacetate + Nicotinamide adenine dinucleotide - reduced + O2 <-> 3-4-Dihydroxyphenylacetate + Nicotinamide adenine dinucleotide  (cytosol)
   Genes: ABAYE3078

14. 4 hydroxyphenylacetate 3 monooxygenase nadh, EC 1.14.14.9
   4-Hydroxyphenylacetate + H+ + Nicotinamide adenine dinucleotide - reduced + O2 <-> 3-4-Dihydroxyphenylacetate + H2O + Nicotinamide adenine dinucleotide  (cytosol)
   Genes: ABAYE3078

15. CAOPT2
   O2 + Tyramine <-> 4-Hydroxyphenylacetate + Hydrogen peroxide + Ammonium  (cytosol)
   Genes: tynA [ABAYE1710]

16. OMP
   N-methyltyraminium + S-Adenosyl-L-methionine <-> Hordenine + S-Adenosyl-L-homocysteine  (cytosol)
   Genes: ABAYE0624 or ABAYE2481 or ABAYE2566 or ABAYE2771 or ABAYE2871

17. BKCT
   Glycine + 4 Hydroxyphenylacetyl CoA C29H42N7O18P3S <-> Coenzyme A + 4-Hydroxyphenylacetylglycine  (cytosol)
   Genes: ABAYE0497 or ABAYE0625 or ABAYE1513 or ABAYE1675 or ABAYE1715 or ABAYE2153 or ABAYE2367 or ABAYE2457 or ABAYE2483 or ABAYE3572 or ABAYE3588 or ABAYE3697

Genes: ABAYE1465, ABAYE0067, ABAYE0763, ABAYE1463, ABAYE1522, ABAYE1861, p2ABAYE0004, p3ABAYE0020, p3ABAYE0024, ABAYE3078, ABAYE3130, ABAYE3795, ABAYE0951, ABAYE0068, ABAYE0064, ABAYE0129, ABAYE0435, ABAYE2606, ABAYE2614, tynA, ABAYE0624, ABAYE2481, ABAYE2566, ABAYE2771, ABAYE2871, ABAYE0497, ABAYE0625, ABAYE1513, ABAYE1675, ABAYE1715, ABAYE2153, ABAYE2367, ABAYE2457, ABAYE2483, ABAYE3572, ABAYE3588, ABAYE3697, ABAYE1027